Pathway: Biosynthesis of secondary metabolites - Shewanella sp. WE21 (part 3 of 3)
KEGG pathway shew01110
Organism: Shewanella sp. WE21 (Prokaryotes > Bacteria > other Gammaproteobacteria > Shewanella)
Derived from the reference map by orthology, which does not show that the pathway is active here.

Further reactions:
  Phosphatidate <=> CDP-diacylglycerol. CTP + Phosphatidate <=> Diphosphate + CDP-diacylglycerol (R01799, EC 2.7.7.41). Catalysed by phosphatidate cytidylyltransferase: CKQ84_00485.
  Phosphatidate <=> 1-Acyl-sn-glycerol 3-phosphate. Phosphatidate + CoA <=> 1-Acyl-sn-glycerol 3-phosphate + Acyl-CoA (R02241, EC 2.3.1.51). Catalysed by 1-acyl-sn-glycerol-3-phosphate acyltransferase: CKQ84_04695.
  1,2-Diacyl-sn-glycerol <=> Phosphatidate. ATP + 1,2-Diacyl-sn-glycerol <=> ADP + Phosphatidate (R02240, EC 2.7.1.107). Catalysed by diacylglycerol kinase (ATP): CKQ84_21840.
  Phosphatidylcholine <=> (9Z,12Z,15Z)-Octadecatrienoic acid. Phosphatidylcholine + H2O <=> 1-Acyl-sn-glycero-3-phosphocholine + (9Z,12Z,15Z)-Octadecatrienoic acid (R07859, EC 3.1.1.4). Catalysed by phospholipase A1/A2: CKQ84_12740.
  Phosphatidylcholine <=> (9Z,12Z,15Z)-Octadecatrienoic acid. Phosphatidylcholine + H2O <=> 2-Acyl-sn-glycero-3-phosphocholine + (9Z,12Z,15Z)-Octadecatrienoic acid (R07860, EC 3.1.1.32). Catalysed by phospholipase A1/A2: CKQ84_12740.
  ADP <=> ATP. ATP + NDP <=> ADP + Nucleoside triphosphate (R00331, EC 2.7.4.6). Catalysed by nucleoside-diphosphate kinase: CKQ84_20775.
  L-Glutamate 5-semialdehyde <=> L-Glutamyl 5-phosphate. L-Glutamate 5-semialdehyde + Orthophosphate + NADP+ <=> L-Glutamyl 5-phosphate + NADPH + H+ (R03313, EC 1.2.1.41). Catalysed by glutamate-5-semialdehyde dehydrogenase: CKQ84_07195, CKQ84_13195.
  N-Acetyl-L-glutamate 5-semialdehyde <=> N-Acetyl-L-glutamate 5-phosphate. N-Acetyl-L-glutamate 5-semialdehyde + Orthophosphate + NADP+ <=> N-Acetyl-L-glutamate 5-phosphate + NADPH + H+ (R03443, EC 1.2.1.38). Catalysed by N-acetyl-gamma-glutamyl-phosphate reductase: CKQ84_06225.
  L-Ornithine <=> Putrescine. L-Ornithine <=> Putrescine + CO2 (R00670, EC 4.1.1.17). Catalysed by ornithine decarboxylase: speF (CKQ84_06015), CKQ84_10760.
  S-Adenosylmethioninamine + Putrescine <=> Spermidine. S-Adenosylmethioninamine + Putrescine <=> 5'-Methylthioadenosine + Spermidine (R01920, EC 2.5.1.16). Catalysed by spermidine synthase: CKQ84_12585.
  sn-Glycerol 3-phosphate <=> Glycerone phosphate. sn-Glycerol 3-phosphate + NAD+ <=> Glycerone phosphate + NADH + H+ (R00842, EC 1.1.1.94). Catalysed by glycerol-3-phosphate dehydrogenase (NAD(P)+): CKQ84_07995.
  sn-Glycerol 3-phosphate <=> Glycerone phosphate. sn-Glycerol 3-phosphate + NADP+ <=> Glycerone phosphate + NADPH + H+ (R00844, EC 1.1.1.94). Catalysed by glycerol-3-phosphate dehydrogenase (NAD(P)+): CKQ84_07995.
  sn-Glycerol 3-phosphate <=> Glycerone phosphate. sn-Glycerol 3-phosphate + FAD <=> Glycerone phosphate + FADH2 (R00848, EC 1.1.5.3). Catalysed by glycerol-3-phosphate dehydrogenase: CKQ84_03140.
  sn-Glycerol 3-phosphate <=> 1-Acyl-sn-glycerol 3-phosphate. sn-Glycerol 3-phosphate + Acyl-CoA <=> 1-Acyl-sn-glycerol 3-phosphate + CoA (R00851, EC 2.3.1.15). Catalysed by glycerol-3-phosphate O-acyltransferase: CKQ84_06765.
  sn-Glycerol 3-phosphate <=> 1-Acyl-sn-glycerol 3-phosphate. Acyl phosphate + sn-Glycerol 3-phosphate <=> 1-Acyl-sn-glycerol 3-phosphate + Orthophosphate (R12241, EC 2.3.1.275). Catalysed by acyl phosphate:glycerol-3-phosphate acyltransferase: CKQ84_01825.
  D-Ribulose 5-phosphate <=> D-Xylulose 5-phosphate (R01529, EC 5.1.3.1). Catalysed by ribulose-phosphate 3-epimerase: CKQ84_06140.
  2-Polyprenyl-6-methoxyphenol <=> 2-Polyprenyl-6-methoxy-1,4-benzoquinone. 2-Polyprenyl-6-methoxyphenol + Oxygen <=> 2-Polyprenyl-6-methoxy-1,4-benzoquinone + H2O (R08773, EC 1.14.13.-). Catalysed by 2-octaprenyl-6-methoxyphenol hydroxylase: ubiH.
  2-Polyprenyl-6-methoxy-1,4-benzoquinone <=> 2-Polyprenyl-3-methyl-6-methoxy-1,4-benzoquinone. 2-Polyprenyl-6-methoxy-1,4-benzoquinone + S-Adenosyl-L-methionine <=> 2-Polyprenyl-3-methyl-6-methoxy-1,4-benzoquinone + S-Adenosyl-L-homocysteine (R08774). Catalysed by demethylmenaquinone methyltransferase / 2-methoxy-6-polyprenyl-1,4-benzoquinol methylase: CKQ84_10510.
  2-Polyprenyl-3-methyl-6-methoxy-1,4-benzoquinone <=> 2-Polyprenyl-3-methyl-5-hydroxy-6-methoxy-1,4-benzoquinone. 2-Polyprenyl-3-methyl-6-methoxy-1,4-benzoquinone + Reduced acceptor + Oxygen <=> 2-Polyprenyl-3-methyl-5-hydroxy-6-methoxy-1,4-benzoquinone + Acceptor + H2O (R08775, EC 1.14.13.-). Catalysed by 3-demethoxyubiquinol 3-hydroxylase: ubiF.
  D-Fructose 1,6-bisphosphate <=> Glycerone phosphate + D-Glyceraldehyde 3-phosphate (R01068, EC 4.1.2.13). Catalysed by fructose-bisphosphate aldolase, class II: CKQ84_03335.
  D-Glyceraldehyde 3-phosphate <=> Glycerone phosphate (R01015, EC 5.3.1.1). Catalysed by triosephosphate isomerase (TIM): CKQ84_13650.
  D-Glyceraldehyde 3-phosphate <=> 3-Phospho-D-glyceroyl phosphate. D-Glyceraldehyde 3-phosphate + Orthophosphate + NAD+ <=> 3-Phospho-D-glyceroyl phosphate + NADH + H+ (R01061, EC 1.2.1.12). Catalysed by glyceraldehyde 3-phosphate dehydrogenase (phosphorylating): gap (CKQ84_19655), gap (CKQ84_19665).
  D-Glyceraldehyde 3-phosphate + D-Fructose 6-phosphate <=> D-Erythrose 4-phosphate + D-Xylulose 5-phosphate. D-Fructose 6-phosphate + D-Glyceraldehyde 3-phosphate <=> D-Erythrose 4-phosphate + D-Xylulose 5-phosphate (R01067, EC 2.2.1.1). Catalysed by transketolase: tkt (CKQ84_03350).
  D-Glyceraldehyde 3-phosphate + Sedoheptulose 7-phosphate <=> D-Xylulose 5-phosphate + D-Ribose 5-phosphate. Sedoheptulose 7-phosphate + D-Glyceraldehyde 3-phosphate <=> D-Ribose 5-phosphate + D-Xylulose 5-phosphate (R01641, EC 2.2.1.1). Catalysed by transketolase: tkt.
  D-Ribose 5-phosphate <=> 5-Phospho-alpha-D-ribose 1-diphosphate. ATP + D-Ribose 5-phosphate <=> AMP + 5-Phospho-alpha-D-ribose 1-diphosphate (R01049, EC 2.7.6.1). Catalysed by ribose-phosphate pyrophosphokinase: CKQ84_03750, CKQ84_17325.
  D-Ribose 5-phosphate <=> D-Ribulose 5-phosphate (R01056, EC 5.3.1.6). Catalysed by ribose 5-phosphate isomerase A: CKQ84_13310.
  D-Glyceraldehyde 3-phosphate + Sedoheptulose 7-phosphate <=> D-Erythrose 4-phosphate + D-Fructose 6-phosphate. Sedoheptulose 7-phosphate + D-Glyceraldehyde 3-phosphate <=> D-Erythrose 4-phosphate + D-Fructose 6-phosphate (R08575, EC 2.2.1.2). Catalysed by transaldolase: tal (CKQ84_02215).
  D-Fructose 6-phosphate <=> D-Fructose 1,6-bisphosphate. D-Fructose 1,6-bisphosphate + H2O <=> D-Fructose 6-phosphate + Orthophosphate (R00762, EC 3.1.3.11). Catalysed by fructose-1,6-bisphosphatase I: CKQ84_04295.
  2-Oxoadipate <=> Glutaryl-CoA. 2-Oxoadipate + CoA + NAD+ <=> Glutaryl-CoA + CO2 + NADH + H+ (R01933, EC 1.2.1.-). Catalysed by dihydrolipoyl dehydrogenase: lpdA; 2-oxoglutarate dehydrogenase E2 component (dihydrolipoamide succinyltransferase): CKQ84_21425.
  Indole <=> L-Tryptophan. L-Serine + Indole <=> L-Tryptophan + H2O (R00674, EC 4.2.1.20). Catalysed by tryptophan synthase alpha chain: CKQ84_16745; tryptophan synthase beta chain: trpB.
  S-Adenosyl-L-methionine <=> S-Adenosylmethioninamine. S-Adenosyl-L-methionine + H+ <=> S-Adenosylmethioninamine + CO2 (R00178, EC 4.1.1.50). Catalysed by S-adenosylmethionine decarboxylase: CKQ84_22490.
  L-Arginine <=> Agmatine. L-Arginine <=> Agmatine + CO2 (R00566, EC 4.1.1.19). Catalysed by arginine decarboxylase: CKQ84_22495.
  Agmatine <=> N-Carbamoylputrescine. Agmatine + H2O <=> N-Carbamoylputrescine + Ammonia (R01416, EC 3.5.3.12). Catalysed by agmatine deiminase: aguA (CKQ84_14120).
  Prephenate <=> 3-(4-Hydroxyphenyl)pyruvate. Prephenate + NAD+ <=> 3-(4-Hydroxyphenyl)pyruvate + CO2 + NADH + H+ (R01728, EC 1.3.1.12). Catalysed by chorismate mutase / prephenate dehydrogenase: tyrA.
  Isocitrate <=> 2-Oxoglutarate. Isocitrate + NAD+ <=> 2-Oxoglutarate + CO2 + NADH + H+ (R00709, EC 1.1.1.41). Catalysed by isocitrate dehydrogenase (NAD+): CKQ84_00870.
  Isocitrate <=> Oxalosuccinate. Isocitrate + NADP+ <=> Oxalosuccinate + NADPH + H+ (R01899, EC 1.1.1.42). Catalysed by isocitrate dehydrogenase: CKQ84_21230.
  Oxalosuccinate <=> 2-Oxoglutarate. Oxalosuccinate <=> 2-Oxoglutarate + CO2 (R00268, EC 1.1.1.42). Catalysed by isocitrate dehydrogenase: CKQ84_21230.
  (S)-Malate <=> Fumarate. (S)-Malate <=> Fumarate + H2O (R01082, EC 4.2.1.2). Catalysed by fumarate hydratase, class I: CKQ84_18385; fumarate hydratase, class II: fumC (CKQ84_11020).
  D-Glucose 1-phosphate <=> alpha-D-Glucose 6-phosphate (R00959, EC 5.4.2.2). Catalysed by phosphoglucomutase: CKQ84_19620.
  alpha-D-Glucose 6-phosphate <=> beta-D-Glucose 6-phosphate (R02739, EC 5.1.3.15, 5.3.1.9). Catalysed by glucose-6-phosphate 1-epimerase: CKQ84_22730; glucose-6-phosphate isomerase: CKQ84_02220.
  beta-D-Glucose 6-phosphate <=> D-Glucono-1,5-lactone 6-phosphate. beta-D-Glucose 6-phosphate + NADP+ <=> D-Glucono-1,5-lactone 6-phosphate + NADPH + H+ (R02736, EC 1.1.1.363, 1.1.1.49). Catalysed by glucose-6-phosphate 1-dehydrogenase: zwf (CKQ84_19540).
  D-Glucono-1,5-lactone 6-phosphate <=> 6-Phospho-D-gluconate. D-Glucono-1,5-lactone 6-phosphate + H2O <=> 6-Phospho-D-gluconate (R02035, EC 3.1.1.31). Catalysed by 6-phosphogluconolactonase: pgl (CKQ84_19545).
  6-Phospho-D-gluconate <=> D-Ribulose 5-phosphate. 6-Phospho-D-gluconate + NADP+ <=> D-Ribulose 5-phosphate + CO2 + NADPH + H+ (R01528, EC 1.1.1.44). Catalysed by 6-phosphogluconate dehydrogenase: CKQ84_16135.
  6-Phospho-D-gluconate <=> D-Ribulose 5-phosphate. 6-Phospho-D-gluconate + NAD+ <=> D-Ribulose 5-phosphate + CO2 + NADH + H+ (R10221, EC 1.1.1.343). Catalysed by 6-phosphogluconate dehydrogenase: CKQ84_16135.
  beta-D-Glucose 6-phosphate <=> D-Glucono-1,5-lactone 6-phosphate. beta-D-Glucose 6-phosphate + NAD+ <=> D-Glucono-1,5-lactone 6-phosphate + NADH + H+ (R10907, EC 1.1.1.363). Catalysed by glucose-6-phosphate 1-dehydrogenase: zwf.
  alpha-D-Glucose 6-phosphate <=> beta-D-Fructose 6-phosphate (R02740, EC 5.3.1.9). Catalysed by glucose-6-phosphate isomerase: CKQ84_02220.
  alpha-D-Glucose 6-phosphate <=> D-Fructose 6-phosphate (R13199, EC 5.3.1.9). Catalysed by glucose-6-phosphate isomerase: CKQ84_02220.
  D-Glucose 1-phosphate <=> D-Glucose 6-phosphate (R08639, EC 5.4.2.2). Catalysed by phosphoglucomutase: CKQ84_19620.
  D-Glucose 6-phosphate <=> D-Glucose. ATP + D-Glucose <=> ADP + D-Glucose 6-phosphate (R00299, EC 2.7.1.2). Catalysed by glucokinase: CKQ84_00735.
  D-Gluconic acid <=> 6-Phospho-D-gluconate. ATP + D-Gluconic acid <=> ADP + 6-Phospho-D-gluconate (R01737, EC 2.7.1.12). Catalysed by gluconokinase: idnK (CKQ84_06030).
  D-Glucose 6-phosphate <=> D-Fructose 6-phosphate (R00771, EC 5.3.1.9). Catalysed by glucose-6-phosphate isomerase: CKQ84_02220.
  1D-myo-Inositol 3-phosphate <=> myo-Inositol. 1D-myo-Inositol 3-phosphate + H2O <=> myo-Inositol + Orthophosphate (R01187, EC 3.1.3.25). Catalysed by myo-inositol-1(or 4)-monophosphatase: CKQ84_20840.
  Starch <=> D-Glucose 1-phosphate. Starch + Orthophosphate <=> Amylose + D-Glucose 1-phosphate (R02111, EC 2.4.1.1). Catalysed by glycogen phosphorylase: CKQ84_01035; 4-alpha-glucanotransferase: malQ (CKQ84_01050).
  L-Homoserine <=> O-Succinyl-L-homoserine. Succinyl-CoA + L-Homoserine <=> CoA + O-Succinyl-L-homoserine (R01777, EC 2.3.1.46). Catalysed by homoserine O-succinyltransferase/O-acetyltransferase: CKQ84_00290.
  O-Succinyl-L-homoserine <=> Succinate + L-Cystathionine. O-Succinyl-L-homoserine + L-Cysteine <=> L-Cystathionine + Succinate (R03260, EC 2.5.1.48). Catalysed by cystathionine gamma-synthase: metB (CKQ84_11110).
  Succinate <=> Succinyl-CoA. ATP + Succinate + CoA <=> ADP + Orthophosphate + Succinyl-CoA (R00405, EC 6.2.1.5). Catalysed by succinyl-CoA synthetase alpha subunit: CKQ84_21415; succinyl-CoA synthetase beta subunit: CKQ84_21420.
  Succinate <=> Fumarate. Quinone + Succinate <=> Hydroquinone + Fumarate (R02164, EC 1.3.5.1). Catalysed by succinate dehydrogenase flavoprotein subunit: CKQ84_05490, CKQ84_11230; succinate dehydrogenase flavoprotein subunit: CKQ84_21440; succinate dehydrogenase iron-sulfur subunit: sdhB (CKQ84_21435); succinate dehydrogenase cytochrome b subunit: sdhC (CKQ84_21450); succinate dehydrogenase membrane anchor subunit: sdhD (CKQ84_21445); succinate dehydrogenase iron-sulfur subunit: frdB (CKQ84_05485), frdB (CKQ84_11225); succinate dehydrogenase subunit C: CKQ84_05495, CKQ84_05500, CKQ84_11235.
  Succinate <=> Fumarate. Succinate + 2 Ferricytochrome c <=> Fumarate + 2 Ferrocytochrome c (R13137, EC 1.3.2.4). Catalysed by fumarate reductase (cytochrome): CKQ84_03180.
  L-Threonine <=> Glycine. L-Threonine <=> Glycine + Acetaldehyde (R00751, EC 4.1.2.48). Catalysed by threonine aldolase: CKQ84_14975.
  L-Threonine <=> 2-Oxobutanoate. L-Threonine <=> 2-Oxobutanoate + Ammonia (R00996, EC 4.3.1.19). Catalysed by threonine dehydratase: ilvA.
  Fe-coproporphyrin III <=> Coproporphyrin III. Fe-coproporphyrin III + 2 H+ <=> Coproporphyrin III + Fe2+ (R11329, EC 4.99.1.9). Catalysed by protoporphyrin/coproporphyrin ferrochelatase: CKQ84_14925, CKQ84_17675.
  Aminofructose 6-phosphate <=> Iminoerythrose 4-phosphate. Aminofructose 6-phosphate + D-Ribose 5-phosphate <=> Iminoerythrose 4-phosphate + Sedoheptulose 7-phosphate (R06590, EC 2.2.1.1). Catalysed by transketolase: tkt.
  AMP <=> ADP. ATP + AMP <=> 2 ADP (R00127, EC 2.7.4.3). Catalysed by adenylate kinase: CKQ84_17670.
  IMP <=> 1-(5'-Phosphoribosyl)-5-formamido-4-imidazolecarboxamide. IMP + H2O <=> 1-(5'-Phosphoribosyl)-5-formamido-4-imidazolecarboxamide (R01127, EC 3.5.4.10). Catalysed by phosphoribosylaminoimidazolecarboxamide formyltransferase / IMP cyclohydrolase: purH (CKQ84_05255).
  IMP <=> Xanthosine 5'-phosphate. IMP + NAD+ + H2O <=> Xanthosine 5'-phosphate + NADH + H+ (R01130, EC 1.1.1.205). Catalysed by IMP dehydrogenase: CKQ84_15110.
  Xanthosine 5'-phosphate <=> Xanthine. Xanthosine 5'-phosphate + Diphosphate <=> Xanthine + 5-Phospho-alpha-D-ribose 1-diphosphate (R02142, EC 2.4.2.8). Catalysed by hypoxanthine phosphoribosyltransferase: hpt (CKQ84_03605).
  Xanthosine 5'-phosphate <=> Xanthosine. Xanthosine 5'-phosphate + H2O <=> Xanthosine + Orthophosphate (R02719, EC 3.1.3.5). Catalysed by 5'-nucleotidase: CKQ84_15055; 5'-nucleotidase: CKQ84_22700; 5'/3'-nucleotidase: CKQ84_14375; 5'-nucleotidase / UDP-sugar diphosphatase: ushA (CKQ84_17405).
  Xanthosine <=> Xanthine. Xanthosine + Orthophosphate <=> Xanthine + alpha-D-Ribose 1-phosphate (R02297, EC 2.4.2.1). Catalysed by purine-nucleoside phosphorylase: CKQ84_14660; purine-nucleoside phosphorylase: deoD (CKQ84_13755), deoD (CKQ84_22330); purine/pyrimidine-nucleoside phosphorylase: CKQ84_09640.
  L-Asparagine <=> L-Aspartate. L-Asparagine + H2O <=> L-Aspartate + Ammonia (R00485, EC 3.5.1.1). Catalysed by L-asparaginase: CKQ84_11250, CKQ84_20390; L-asparaginase / beta-aspartyl-peptidase: CKQ84_18265.
  Sulfate <=> Adenylyl sulfate. ATP + Sulfate <=> Diphosphate + Adenylyl sulfate (R00529, EC 2.7.7.4). Catalysed by sulfate adenylyltransferase subunit 1: CKQ84_12755; sulfate adenylyltransferase subunit 2: CKQ84_12750.
  L-Asparagine <=> L-Aspartate. ATP + L-Aspartate + L-Glutamine + H2O <=> AMP + Diphosphate + L-Asparagine + L-Glutamate (R00578, EC 6.3.5.4). Catalysed by asparagine synthase (glutamine-hydrolysing): asnB (CKQ84_08355), asnB (CKQ84_22710).
  Ethanol <=> Acetaldehyde. Ethanol + NADP+ <=> Acetaldehyde + NADPH + H+ (R00746, EC 1.1.1.2). Catalysed by alcohol dehydrogenase (NADP+): CKQ84_22920.
  Ethanol <=> Acetaldehyde. Ethanol + NAD+ <=> Acetaldehyde + NADH + H+ (R00754, EC 1.1.1.1). Catalysed by S-(hydroxymethyl)glutathione dehydrogenase / alcohol dehydrogenase: CKQ84_20915; acetaldehyde dehydrogenase / alcohol dehydrogenase: CKQ84_18410; alcohol dehydrogenase: CKQ84_01090.
  5-Phosphoribosylamine <=> 5-Phospho-alpha-D-ribose 1-diphosphate. 5-Phosphoribosylamine + Diphosphate + L-Glutamate <=> L-Glutamine + 5-Phospho-alpha-D-ribose 1-diphosphate + H2O (R01072, EC 2.4.2.14). Catalysed by amidophosphoribosyltransferase: CKQ84_16615.
  L-Leucine <=> 4-Methyl-2-oxopentanoate. L-Leucine + H2O + NAD+ <=> 4-Methyl-2-oxopentanoate + Ammonia + NADH + H+ (R01088, EC 1.4.1.9). Catalysed by leucine dehydrogenase: CKQ84_21275.
  L-Leucine <=> 4-Methyl-2-oxopentanoate. L-Leucine + 2-Oxoglutarate <=> 4-Methyl-2-oxopentanoate + L-Glutamate (R01090, EC 2.6.1.42). Catalysed by branched-chain amino acid aminotransferase: CKQ84_09800.
  Butanoyl-CoA <=> Crotonoyl-CoA. Butanoyl-CoA + NAD+ <=> Crotonoyl-CoA + NADH + H+ (R01171, EC 1.3.1.44). Catalysed by enoyl-[acyl-carrier protein] reductase / trans-2-enoyl-CoA reductase (NAD+): CKQ84_23400.
  alpha-D-Glucose <=> beta-D-Glucose (R01602, EC 5.1.3.3). Catalysed by aldose 1-epimerase: CKQ84_11340.
  beta-D-Glucose <=> beta-D-Glucose 6-phosphate. ATP + beta-D-Glucose <=> ADP + beta-D-Glucose 6-phosphate (R01600, EC 2.7.1.2). Catalysed by glucokinase: CKQ84_00735.
  Apo-[acyl-carrier protein] <=> Acyl-carrier protein. CoA + Apo-[acyl-carrier protein] <=> Adenosine 3',5'-bisphosphate + Acyl-carrier protein (R01625, EC 2.7.8.7). Catalysed by holo-[acyl-carrier protein] synthase: CKQ84_01545; enterobactin synthetase component D / holo-[acyl-carrier protein] synthase: CKQ84_08340.
  alpha-D-Glucose <=> alpha-D-Glucose 6-phosphate. ATP + alpha-D-Glucose <=> ADP + alpha-D-Glucose 6-phosphate (R01786, EC 2.7.1.2). Catalysed by glucokinase: CKQ84_00735.
  (S)-3-Hydroxybutanoyl-CoA <=> Acetoacetyl-CoA. (S)-3-Hydroxybutanoyl-CoA + NAD+ <=> Acetoacetyl-CoA + NADH + H+ (R01975, EC 1.1.1.35). Catalysed by 3-hydroxyacyl-CoA dehydrogenase / enoyl-CoA hydratase / 3-hydroxybutyryl-CoA epimerase: fadJ (CKQ84_16500); 3-hydroxyacyl-CoA dehydrogenase / enoyl-CoA hydratase / 3-hydroxybutyryl-CoA epimerase / enoyl-CoA isomerase: fadB (CKQ84_07825).
  N-Acetylornithine <=> N-Acetyl-L-glutamate 5-semialdehyde. N-Acetylornithine + 2-Oxoglutarate <=> N-Acetyl-L-glutamate 5-semialdehyde + L-Glutamate (R02283, EC 2.6.1.11). Catalysed by acetylornithine/N-succinyldiaminopimelate aminotransferase: CKQ84_04465.
  (S)-3-Hydroxybutanoyl-CoA <=> Crotonoyl-CoA. (S)-3-Hydroxybutanoyl-CoA <=> Crotonoyl-CoA + H2O (R03026, EC 4.2.1.17). Catalysed by 3-hydroxyacyl-CoA dehydrogenase / enoyl-CoA hydratase / 3-hydroxybutyryl-CoA epimerase: fadJ; 3-hydroxyacyl-CoA dehydrogenase / enoyl-CoA hydratase / 3-hydroxybutyryl-CoA epimerase / enoyl-CoA isomerase: fadB.
  Links (S)-2-Methylbutanoyl-CoA and CoA. (S)-2-Methylbutanoyl-CoA + Enzyme N6-(dihydrolipoyl)lysine <=> CoA + [Dihydrolipoyllysine-residue (2-methylpropanoyl)transferase] S-(2-methylbutanoyl)dihydrolipoyllysine (R03174, EC 2.3.1.168). Catalysed by 2-oxoisovalerate dehydrogenase E2 component (dihydrolipoyl transacylase): CKQ84_19645.
  5-Phosphoribosylamine <=> 5'-Phosphoribosylglycinamide. ATP + 5-Phosphoribosylamine + Glycine <=> ADP + Orthophosphate + 5'-Phosphoribosylglycinamide (R04144, EC 6.3.4.13). Catalysed by phosphoribosylamine---glycine ligase: CKQ84_05260.
  5'-Phosphoribosylglycinamide <=> 5'-Phosphoribosyl-N-formylglycinamide. 10-Formyltetrahydrofolate + 5'-Phosphoribosylglycinamide <=> Tetrahydrofolate + 5'-Phosphoribosyl-N-formylglycinamide (R04325, EC 2.1.2.2). Catalysed by phosphoribosylglycinamide formyltransferase 1: CKQ84_22695.
  5'-Phosphoribosyl-N-formylglycinamide <=> 2-(Formamido)-N1-(5'-phosphoribosyl)acetamidine. ATP + 5'-Phosphoribosyl-N-formylglycinamide + L-Glutamine + H2O <=> ADP + Orthophosphate + 2-(Formamido)-N1-(5'-phosphoribosyl)acetamidine + L-Glutamate (R04463, EC 6.3.5.3). Catalysed by phosphoribosylformylglycinamidine synthase: CKQ84_15130.
  2-(Formamido)-N1-(5'-phosphoribosyl)acetamidine <=> Aminoimidazole ribotide. ATP + 2-(Formamido)-N1-(5'-phosphoribosyl)acetamidine <=> ADP + Orthophosphate + Aminoimidazole ribotide (R04208, EC 6.3.3.1). Catalysed by phosphoribosylformylglycinamidine cyclo-ligase: CKQ84_22690.
  Aminoimidazole ribotide <=> 5-Carboxyamino-1-(5-phospho-D-ribosyl)imidazole. ATP + Aminoimidazole ribotide + HCO3- <=> ADP + Orthophosphate + 5-Carboxyamino-1-(5-phospho-D-ribosyl)imidazole (R07404, EC 6.3.4.18). Catalysed by 5-(carboxyamino)imidazole ribonucleotide synthase: CKQ84_02260.
  5-Carboxyamino-1-(5-phospho-D-ribosyl)imidazole <=> 1-(5-Phospho-D-ribosyl)-5-amino-4-imidazolecarboxylate (R07405, EC 5.4.99.18). Catalysed by 5-(carboxyamino)imidazole ribonucleotide mutase: purE (CKQ84_02255).
  1-(5-Phospho-D-ribosyl)-5-amino-4-imidazolecarboxylate <=> 1-(5'-Phosphoribosyl)-5-amino-4-(N-succinocarboxamide)-imidazole. ATP + 1-(5-Phospho-D-ribosyl)-5-amino-4-imidazolecarboxylate + L-Aspartate <=> ADP + Orthophosphate + 1-(5'-Phosphoribosyl)-5-amino-4-(N-succinocarboxamide)-imidazole (R04591, EC 6.3.2.6). Catalysed by phosphoribosylaminoimidazole-succinocarboxamide synthase: CKQ84_11065.
  1-(5'-Phosphoribosyl)-5-amino-4-(N-succinocarboxamide)-imidazole <=> 1-(5'-Phosphoribosyl)-5-amino-4-imidazolecarboxamide. 1-(5'-Phosphoribosyl)-5-amino-4-(N-succinocarboxamide)-imidazole <=> Fumarate + 1-(5'-Phosphoribosyl)-5-amino-4-imidazolecarboxamide (R04559, EC 4.3.2.2). Catalysed by adenylosuccinate lyase: CKQ84_21255.
  1-(5'-Phosphoribosyl)-5-amino-4-imidazolecarboxamide <=> 1-(5'-Phosphoribosyl)-5-formamido-4-imidazolecarboxamide. 10-Formyltetrahydrofolate + 1-(5'-Phosphoribosyl)-5-amino-4-imidazolecarboxamide <=> Tetrahydrofolate + 1-(5'-Phosphoribosyl)-5-formamido-4-imidazolecarboxamide (R04560, EC 2.1.2.3). Catalysed by phosphoribosylaminoimidazolecarboxamide formyltransferase / IMP cyclohydrolase: purH.
  5'-Phosphoribosylglycinamide <=> 5'-Phosphoribosyl-N-formylglycinamide. Formate + ATP + 5'-Phosphoribosylglycinamide <=> ADP + Orthophosphate + 5'-Phosphoribosyl-N-formylglycinamide (R06974, EC 6.3.1.21). Catalysed by phosphoribosylglycinamide formyltransferase 2: CKQ84_02505.
  (2S,3S)-3-Hydroxy-2-methylbutanoyl-CoA <=> 2-Methylacetoacetyl-CoA. (2S,3S)-3-Hydroxy-2-methylbutanoyl-CoA + NAD+ <=> 2-Methylacetoacetyl-CoA + NADH + H+ (R04203, EC 1.1.1.35). Catalysed by 3-hydroxyacyl-CoA dehydrogenase / enoyl-CoA hydratase / 3-hydroxybutyryl-CoA epimerase: fadJ; 3-hydroxyacyl-CoA dehydrogenase / enoyl-CoA hydratase / 3-hydroxybutyryl-CoA epimerase / enoyl-CoA isomerase: fadB.
  (2S,3S)-3-Hydroxy-2-methylbutanoyl-CoA <=> 2-Methylbut-2-enoyl-CoA. (2S,3S)-3-Hydroxy-2-methylbutanoyl-CoA <=> 2-Methylbut-2-enoyl-CoA + H2O (R04204, EC 4.2.1.17). Catalysed by 3-hydroxyacyl-CoA dehydrogenase / enoyl-CoA hydratase / 3-hydroxybutyryl-CoA epimerase: fadJ; 3-hydroxyacyl-CoA dehydrogenase / enoyl-CoA hydratase / 3-hydroxybutyryl-CoA epimerase / enoyl-CoA isomerase: fadB.
  2-Octaprenyl-6-methoxy-1,4-benzoquinone <=> 2-Octaprenyl-3-methyl-6-methoxy-1,4-benzoquinone. 2-Octaprenyl-6-methoxy-1,4-benzoquinone + S-Adenosyl-L-methionine <=> 2-Octaprenyl-3-methyl-6-methoxy-1,4-benzoquinone + S-Adenosyl-L-homocysteine (R04990). Catalysed by demethylmenaquinone methyltransferase / 2-methoxy-6-polyprenyl-1,4-benzoquinol methylase: CKQ84_10510.
  2-Octaprenyl-3-methyl-5-hydroxy-6-methoxy-1,4-benzoquinone <=> Ubiquinone-8. 2-Octaprenyl-3-methyl-5-hydroxy-6-methoxy-1,4-benzoquinone + S-Adenosyl-L-methionine <=> Ubiquinone-8 + S-Adenosyl-L-homocysteine (R05614, EC 2.1.1.64). Catalysed by 2-polyprenyl-6-hydroxyphenyl methylase / 3-demethylubiquinone-9 3-methyltransferase: CKQ84_20355.
  UDP-glucose <=> D-Glucose 1-phosphate. UTP + D-Glucose 1-phosphate <=> Diphosphate + UDP-glucose (R00289, EC 2.7.7.9). Catalysed by UTP--glucose-1-phosphate uridylyltransferase: galU (CKQ84_00345).
  D-Fructose <=> D-Fructose 6-phosphate. ATP + D-Fructose <=> ADP + D-Fructose 6-phosphate (R00760, EC 2.7.1.4). Catalysed by fructokinase: CKQ84_00385, CKQ84_01910, CKQ84_08545.
  Sucrose <=> D-Fructose. Sucrose + H2O <=> D-Fructose + D-Glucose (R00801, EC 3.2.1.20). Catalysed by alpha-glucosidase: CKQ84_19285, CKQ84_20545.
  (S)-3-Methyl-2-oxopentanoic acid + Enzyme N6-(lipoyl)lysine <=> [Dihydrolipoyllysine-residue (2-methylpropanoyl)transferase] S-(2-methylbutanoyl)dihydrolipoyllysine + CO2 (R04225, EC 1.2.4.4). Catalysed by 2-oxoisovalerate dehydrogenase E1 component subunit alpha: CKQ84_19635; 2-oxoisovalerate dehydrogenase E1 component subunit beta: CKQ84_19640.
  Enzyme N6-(dihydrolipoyl)lysine + NAD+ <=> Enzyme N6-(lipoyl)lysine + NADH + H+ (R07618, EC 1.8.1.4). Catalysed by dihydrolipoyl dehydrogenase: lpdA.

Other genes on the map:
  CKQ84_07430: thiosulfate sulfurtransferase GlpE [K02439; EC 2.8.1.1]
  CKQ84_22775: phosphate acyltransferase [K03621; EC 2.3.1.274]
  CKQ84_13840: hypothetical protein [K24843]
  CKQ84_16725: acetyltransferase [K28697; EC 2.3.1.-]
  CKQ84_16720: IucA/IucC family protein [K28698; EC 6.3.2.63]

Modules complete in this genome:
  Valine/isoleucine biosynthesis, pyruvate => valine / 2-oxobutanoate => isoleucine (M00019)
  Cysteine biosynthesis, serine => cysteine (M00021)
  Shikimate pathway, phosphoenolpyruvate + erythrose-4P => chorismate (M00022)
  Tryptophan biosynthesis, chorismate => tryptophan (M00023)
  Phenylalanine biosynthesis, chorismate => phenylpyruvate => phenylalanine (M00024)
  Riboflavin biosynthesis, plants and bacteria, GTP => riboflavin/FMN/FAD (M00125)
  Histidine biosynthesis, PRPP => histidine (M00026)
  Glyoxylate cycle (M00012)
  Menaquinone biosynthesis, chorismate (+ polyprenyl-PP) => menaquinol (M00116)
  Ubiquinone biosynthesis, prokaryotes, chorismate (+ polyprenyl-PP) => ubiquinol (M00117)
  Threonine biosynthesis, aspartate => homoserine => threonine (M00018)
  Heme biosynthesis, plants and bacteria, glutamate => heme (M00121)
  Leucine biosynthesis, 2-oxoisovalerate => 2-oxoisocaproate (M00432)
  dTDP-L-Rha biosynthesis, Glc-1P => dTDP-L-Rha (M00793)
  Ubiquinone biosynthesis, O2-independent, prokaryotes, chorismate (+ polyprenyl-PP) => ubiquinol (M00989)
  Putrebactin biosynthesis, putrescine => putrebactin (M01055)
